A KEGG organism pathway
Organism: Thermotoga maritima Tma200 (Prokaryotes > Bacteria > Thermotogota > Thermotoga)
Derived from the reference map by orthology, which does not show that the pathway is active here.

## Reactions
  D-Glucose 1-phosphate => dTDP-glucose. dTTP + D-Glucose 1-phosphate <=> Diphosphate + dTDP-glucose (R02328, EC 2.7.7.24). Catalysed by glucose-1-phosphate thymidylyltransferase: THMC_0884.
  D-Glucose 6-phosphate <=> 1D-myo-Inositol 3-phosphate (R07324, EC 5.5.1.4). Catalysed by myo-inositol-1-phosphate synthase: THMC_1450.
  1D-myo-Inositol 3-phosphate => myo-Inositol. 1D-myo-Inositol 3-phosphate + H2O <=> myo-Inositol + Orthophosphate (R01187, EC 3.1.3.25). Catalysed by myo-inositol-1(or 4)-monophosphatase: THMC_1444.
  myo-Inositol => 2,4,6/3,5-Pentahydroxycyclohexanone. myo-Inositol + NAD+ <=> 2,4,6/3,5-Pentahydroxycyclohexanone + NADH + H+ (R01183, EC 1.1.1.18). Catalysed by myo-inositol 2-dehydrogenase / D-chiro-inositol 1-dehydrogenase: THMC_0420.
  D-Glucose => D-Glucose 6-phosphate. ATP + D-Glucose <=> ADP + D-Glucose 6-phosphate (R00299, EC 2.7.1.2). Catalysed by glucokinase: THMC_1501.

Name of this pathway: Streptomycin biosynthesis - Thermotoga maritima Tma200
KEGG pathway tmx00521
Class: Metabolism > Biosynthesis of other secondary metabolites
